Cardiolipin Biosynthesis CL(i-14:0/18:2(9Z,11Z)/22:0/24:0) (SMP0324178)

Organism: Mus musculus
Category: Metabolite Pathway / Metabolic

Description:
Cardiolipin (CL) is an important component of the inner mitochondrial membrane where it constitutes about 20% of the total lipid composition. It is essential for the optimal function of numerous enzymes that are involved in mitochondrial energy metabolism (Wikipedia). Cardiolipin biosynthesis occurs mainly in the mitochondria, but there also exists an alternative synthesis route for CDP-diacylglycerol that takes place in the endoplasmic reticulum. This second route may supplement this pathway. All membrane-localized enzymes are coloured dark green in the image. First, dihydroxyacetone phosphate (or glycerone phosphate) from glycolysis is used by the cytosolic enzyme glycerol-3-phosphate dehydrogenase [NAD(+)] to synthesize sn-glycerol 3-phosphate. Second, the mitochondrial outer membrane enzyme glycerol-3-phosphate acyltransferase esterifies an acyl-group to the sn-1 position of sn-glycerol 3-phosphate to form 1-acyl-sn-glycerol 3-phosphate (lysophosphatidic acid or LPA). Third, the enzyme 1-acyl-sn-glycerol-3-phosphate acyltransferase converts LPA into phosphatidic acid (PA or 1,2-diacyl-sn-glycerol 3-phosphate) by esterifying an acyl-group to the sn-2 position of the glycerol backbone. PA is then transferred to the inner mitochondrial membrane to continue cardiolipin synthesis. Fourth, magnesium-dependent phosphatidate cytidylyltransferase catalyzes the conversion of PA into CDP-diacylglycerol. Fifth, CDP-diacylglycerol--glycerol-3-phosphate 3-phosphatidyltransferase synthesizes phosphatidylglycerophosphate (PGP). Sixth, phosphatidylglycerophosphatase and protein-tyrosine phosphatase dephosphorylates PGP to form phosphatidylglycerol (PG). Last, cardiolipin synthase catalyzes the synthesis of cardiolipin by transferring a phosphatidyl group from a second CDP-diacylglycerol to PG. It requires a divalent metal cation cofactor.

References:
PMID 3027100, PMID 3755721, PMID 3015943, PMID 1721057, PMID 16682971, PMID 16141072